0 (AndySomogyi/sbmlsolver): genome-scale metabolic model of an organism or community that the file does not name
File 0.sbml in the GitHub repository AndySomogyi/sbmlsolver.

The model has 216 reactions, 100 metabolites and 0 genes. Metabolites by compartment: default_compartment 100.

Subsystems (reactions, genes):
- Reactions with no subsystem: 216, 0